Methylglyoxal Metabolism in Escherichia coli (genome 562.50524)
Subsystem of BiGGr 562_50524, a genome-scale metabolic model of Escherichia coli (genome 562.50524). It holds 9 reactions and 12 genes.
The model file names no subsystems; reactions are grouped by the subsystem or pathway that their identifiers have in BiGG, VMH, KEGG or MetaCyc, so a group may be only a fragment of its pathway.

1. methylglyoxal synthase (MGSA), EC 4.2.3.3
   glycerone phosphate(2-) → methylglyoxal + phosphate  (cytosol)
   Genes: DKLNOOIN_01357
   Rhea 17937

2. lactoylglutathione lyase (LGTHL), EC 4.4.1.5
   glutathionate(1-) + methylglyoxal → (R)-S-lactoylglutathionate(1-)  (cytosol)
   Genes: DKLNOOIN_00657
   Rhea 19069

3. hydroxyacylglutathione hydrolase (GLYOX), EC 3.1.2.6
   H2O + (R)-S-lactoylglutathionate(1-) → glutathionate(1-) + hydron + (R)-lactate  (cytosol)
   Genes: DKLNOOIN_02179
   Rhea 25245

4. aldose reductase (methylglyoxal) (ALR2), EC 1.1.1, 1.1.1.-
   hydron + methylglyoxal + NADPH(4-) → hydroxyacetone + NADP(3-)  (cytosol)
   Genes: DKLNOOIN_03973 or DKLNOOIN_02184 or DKLNOOIN_00530 or DKLNOOIN_03982 or (DKLNOOIN_02080 and DKLNOOIN_02083)
   Rhea 27986

5. L-Lactaldehyde:NADP+ 1-oxidoreductase (LALDO3), EC 1.1.1.283, 1.2.1.49
   hydron + methylglyoxal + NADPH(4-) → (S)-lactaldehyde + NADP(3-)  (cytosol)
   Rhea 21748

6. D-Lactaldehyde:NAD+ 1-oxidoreductase (LALDO2x), EC 1.1.1.78, 1.1.1.79
   hydron + methylglyoxal + NADH(2-) → (R)-lactaldehyde + NAD(1-)  (cytosol)
   Genes: DKLNOOIN_02966
   Rhea 24528

7. aldose reductase (methylglyoxal) (nadh) (ALR2x)
   hydron + methylglyoxal + NADH(2-) → hydroxyacetone + NAD(1-)  (cytosol)
   Genes: DKLNOOIN_00540
   Rhea 35615

8. glyoxalase III (GLYOX3), EC 4.2.1.130
   H2O + methylglyoxal → hydron + (R)-lactate  (cytosol)
   Genes: DKLNOOIN_00224
   Rhea 27754

9. Aminoacetone:oxygen oxidoreductase(deaminating)(flavin-containing) (AACTOOR), EC 1.4.3.21, 1.4.3.4, 1.4.3.6
   ammonioacetone + H2O + dioxygen → hydrogen peroxide + methylglyoxal + ammonium  (cytosol)
   Rhea 28186

Genes: DKLNOOIN_01357, DKLNOOIN_00657, DKLNOOIN_00224, DKLNOOIN_02179, DKLNOOIN_03973, DKLNOOIN_02184, DKLNOOIN_00530, DKLNOOIN_03982, DKLNOOIN_02080, DKLNOOIN_02083, DKLNOOIN_02966, DKLNOOIN_00540